One subsystem of SRR9220463.asm1 (Gibbons-Lab/2021_microbiome_course_data), a genome-scale metabolic model of an organism or community that the file does not name: 14 reactions and 2 genes.
The model file names no subsystems; reactions are grouped by the subsystem or pathway that their identifiers have in BiGG, VMH, KEGG or MetaCyc, so a group may be only a fragment of its pathway.

1. 1 Pyrroline 2 carboxylate cyclation
   5-Amino-2-oxopentanoate ⇌ 1-Pyrroline-2-carboxylate + H2O + H+  (cytosol)
   Genes: none (spontaneous)

2. Aminopeptidase  Ala His
   L alaninylhistidine + H2O → L-Alanine + L-Histidine  (cytosol)
   Genes: k141_154_14 or k141_262_134

3. Aminopeptidase  Ala Leu
   L alaninylleucine + H2O → L-Alanine + L-Leucine  (cytosol)
   Genes: k141_154_14 or k141_262_134

4. Hydrolysis of Leucylleucine in the small intestine for cellular uptake, EC 3.4.13
   H2O + Leucylleucine ⇌ 2 L-Leucine  (cytosol)
   Genes: k141_154_14 or k141_262_134
   MetaNetX MNXR101050

5. Aminopeptidase  Ala Thr
   L alaninylthreonine + H2O → L-Alanine + L-Threonine  (cytosol)
   Genes: k141_154_14 or k141_262_134

6. Aminopeptidase  Ala Trp
   L alaninyltryptophan + H2O → L-Alanine + L-Tryptophan  (cytosol)
   Genes: k141_154_14 or k141_262_134

7. Aminopeptidase  Gly Gln
   L glycinylglutamine + H2O → L-Glutamine + Glycine  (cytosol)
   Genes: k141_154_14 or k141_262_134

8. Aminopeptidase  Gly Glu
   L glycinylglutamate + H2O → L-Glutamate + Glycine  (cytosol)
   Genes: k141_154_14 or k141_262_134

9. Aminopeptidase  Gly Met
   L Glycinylmethionine + H2O → Glycine + L-Methionine  (cytosol)
   Genes: k141_154_14 or k141_262_134

10. Aminopeptidase  Gly Ser
   L glycinylserine + H2O → Glycine + L-Serine  (cytosol)
   Genes: k141_154_14 or k141_262_134

11. Aminopeptidase  His Gly
   H2O + L histidinylglycine → Glycine + L-Histidine  (cytosol)
   Genes: k141_154_14 or k141_262_134

12. Aminopeptidase  His His
   H2O + L histidinylhistidine → 2 L-Histidine  (cytosol)
   Genes: k141_154_14 or k141_262_134

13. Hydrolysis of glycylycine for uptake
   Glycylglycine + H2O → 2 Glycine  (cytosol)
   Genes: k141_154_14 or k141_262_134
   MetaNetX MNXR100345

14. Hydrolysis of glycylphenylalanine, EC 3.4.11.2
   Glycylphenylalanine + H2O → Glycine + L-Phenylalanine  (cytosol)
   Genes: k141_154_14 or k141_262_134
   MetaNetX MNXR143145

Subsystem: Alternate Carbon and Nitrogen source, Dipeptide Metabolism